One subsystem of Generated by homology with MetaCyc database (JunGeng/Microbiota-D3), a genome-scale metabolic model of Bifidobacterium longum NCC2705: 27 reactions and 1 gene.

1. acetoacetyl-[acp] reductase;acetoacyl-[acp] reductase;acetoacetyl-[acyl-carrier-protein]:NADPH+ oxidoreductase;acetoacetyl-[acyl-carrier protein] reductase;3-oxoacyl-[acyl-carrier-protein] reductase, EC 2.3.1.86, 2.3.1.85, 1.1.1.100
   Acetoacetyl-ACP + NADPH + H+ → Beta-3-hydroxybutyryl-ACPs + NADP+  (system)
   Genes: NP_696693.1

2. 3-hydroxyacyl-ACP dehydratase, mitochondrial;(3R)-3-hydroxybutanoyl-[acyl-carrier-protein] dehydrase;(R)-3-hydroxybutanoyl-[acyl-carrier protein] hydro-lyase;(R)-3-hydroxybutanoyl-[acp] dehydratase;(3R)-3-hydroxybutanoyl-[acyl-carrier protein] dehydratase, EC 2.3.1.86, 2.3.1.85, 4.2.1.59
   Beta-3-hydroxybutyryl-ACPs → Crotonyl-ACPs + H2O  (system)
   Genes: NP_696693.1

3. crotonyl-[acyl-carrier-protein] reductase (NADH);crotonyl-[acp] reductase, EC 1.3.1.9
   Crotonyl-ACPs + NADH + H+ → Butyryl-ACP + NAD+  (system)
   Genes: NP_696693.1

4. butyryl-[acp]:malonyl-[acyl-carrier protein] C-acyltransferase (decarboxylating);3-oxo-hexanoyl-[acp] synthase;3-oxoacyl-[acyl-carrier-protein] synthase;beta-ketohexanoyl-[acp] synthase, EC 2.3.1.179, 2.3.1.41
   Butyryl-ACP + Malonyl-acyl-carrierprotein- + H+ → 3-Oxohexanoyl-[acp] + Acyl carrier protein + CO2  (system)
   Genes: NP_696693.1

5. (R)-3-hydroxyhexanoyl-[acyl-carrier-protein]:NADP+ oxidoreductase;(R)-3-hydroxyhexanoyl-[acp] reductase, EC 2.3.1.86, 2.3.1.85, 1.1.1.100
   3-Oxohexanoyl-[acp] + NADPH + H+ → NADP+ + D-3-Hydroxyhexanoyl-[acp]  (system)
   Genes: NP_696693.1

6. (R)-3-hydroxyhexanoyl-[acp] dehydratase;(3R)-3-hydroxyhexanoyl-[acyl-carrier protein] dehydratase;(R)3-hydroxyhexanoyl-[acp]-[acyl-carrier protein]hydro-lyase (trans-hex-2-enoyl-[acyl-carrier-protein]-forming), EC 2.3.1.86, 2.3.1.85, 4.2.1.59
   D-3-Hydroxyhexanoyl-[acp] → (2E)-Hexenoyl-[acp] + H2O  (system)
   Genes: NP_696693.1

7. hexanoyl-[acyl-carrier-protein] reductase;hexanoyl-[acp] reductase, EC 1.3.1.9
   (2E)-Hexenoyl-[acp] + NADH + H+ → Hexanoyl-ACP + NAD+  (system)
   Genes: NP_696693.1

8. beta-ketooctanoyl-[acp] synthase;hexanoyl-[acp]:malonyl-[acyl-carrier protein] C-acyltransferase (decarboxylating);3-oxo-octanoyl-[acp] synthase, EC 2.3.1.179, 2.3.1.41
   Hexanoyl-ACP + Malonyl-acyl-carrierprotein- + H+ → 3-oxooctanoyl-acp + Acyl carrier protein + CO2  (system)
   Genes: NP_696693.1

9. (R)-3-hydroxyoctanoyl-[acyl-carrier-protein]:NADP+ oxidoreductase;(R)-3-hydroxyoctanoyl-[acp] reductase, EC 2.3.1.86, 2.3.1.85, 1.1.1.100
   3-oxooctanoyl-acp + NADPH + H+ → 3-Hydroxy-octanoyl-ACPs + NADP+  (system)
   Genes: NP_696693.1

10. (R)3-hydroxyoctanoyl-[acp]-[acyl-carrier protein]hydro-lyase (trans-oct-2-enoyl-[acyl-carrier-protein]-forming);(3R)-3-hydroxyoctanoyl-[acyl-carrier protein] dehydratase;(R)-3-hydroxyoctanoyl-[acp]dehydratase;3-hydroxyoctanoyl-[acp] dehydratase;3-hydroxyoctanoyl-[acyl-carrier-protein] dehydratase, EC 2.3.1.86, 2.3.1.85, 4.2.1.59
   3-Hydroxy-octanoyl-ACPs → (2E)-Octenoyl-[acp] + H2O  (system)
   Genes: NP_696693.1

11. octanoyl-[acp] reductase;octanoyl-[acyl-carrier-protein] reductase, EC 1.3.1.9
   (2E)-Octenoyl-[acp] + NADH + H+ → NAD+ + Octanoyl-ACP  (system)
   Genes: NP_696693.1

12. beta-ketodecanoyl-[acp] synthase;octanoyl-[acp]:malonyl-[acyl-carrier protein] C-acyltransferase (decarboxylating);3-oxodecanoyl-[acp] synthase, EC 2.3.1.179, 2.3.1.41
   Malonyl-acyl-carrierprotein- + Octanoyl-ACP + H+ → 3-oxodecanoyl-acp + Acyl carrier protein + CO2  (system)
   Genes: NP_696693.1

13. (R)-3-hydroxydecanoyl-[acp] reductase;(R)-3-hydroxydecanoyl-[acyl-carrier-protein]:NADP+ oxidoreductase, EC 2.3.1.86, 2.3.1.85, 1.1.1.100
   3-oxodecanoyl-acp + NADPH + H+ → (R)-3-Hydroxydecanoyl-[acyl-carrier protein] + NADP+  (system)
   Genes: NP_696693.1

14. (R)3-hydroxydecenoyl-[acp]-[acyl-carrier protein]hydro-lyase (trans-Delta2-decenoyl-[acyl-carrier-protein]-forming);(R)-3-hydroxydecanoyl-[acp] dehydratase;(3R)-3-hydroxydecanoyl-[acyl-carrier protein] dehydratase;3-hydroxydecanoyl-[acp] dehydrase;(3R)-3-hydroxydecanoyl-[acp] dehydratase;3-hydroxydecanoyl-[acyl-carrier-protein] dehydratase, EC 2.3.1.86, 2.3.1.85, 4.2.1.59
   (R)-3-Hydroxydecanoyl-[acyl-carrier protein] → O-(S-2E-decenoylpantetheine-4'-phosphoryl)-L-serine residue + H2O  (system)
   Genes: NP_696693.1

15. decanoyl-[acp] reductase;decanoyl-[acyl-carrier-protein] reductase, EC 1.3.1.9
   NADH + H+ + O-(S-2E-decenoylpantetheine-4'-phosphoryl)-L-serine residue → Decanoyl-ACP + NAD+  (system)
   Genes: NP_696693.1

16. 3-oxo-dodecanoyl-[acp] synthase;beta-ketododecanoyl-[acp] synthase;decanoyl-[acp]:malonyl-[acyl-carrier protein] C-acyltransferase (decarboxylating), EC 2.3.1.179, 2.3.1.41
   Decanoyl-ACP + Malonyl-acyl-carrierprotein- + H+ → 3-oxododecanoyl-acp + Acyl carrier protein + CO2  (system)
   Genes: NP_696693.1

17. (R)-3-hydroxydodecanoyl-[acp] reductase;(R)-3-hydroxydodecanoyl-[acyl-carrier-protein]:NADP+ oxidoreductase, EC 2.3.1.86, 2.3.1.85, 1.1.1.100
   3-oxododecanoyl-acp + NADPH + H+ → NADP+ + D-3-Hydroxydodecanoyl-[acp]  (system)
   Genes: NP_696693.1

18. (3R)-3-hydroxydodecanoyl dehydratase;(R)-3-hydroxydodecanoyl-[acp] dehydratase;(3R)-3-hydroxydodecanoyl-[acyl-carrier protein] dehydratase;(R)3-hydroxydodecanoyl-[acp]-[acyl-carrier protein]hydro-lyase (trans-dodeca-2-enoyl-[acyl-carrier-protein]-forming), EC 2.3.1.86, 2.3.1.85, 4.2.1.59
   D-3-Hydroxydodecanoyl-[acp] → (2E)-Dodecenoyl-[acp] + H2O  (system)
   Genes: NP_696693.1

19. dodecanoyl-[acp] reductase;dodecanoyl-[acyl-carrier-protein] reductase;dodeconyl-[acp] reductase, EC 1.3.1.9
   (2E)-Dodecenoyl-[acp] + NADH + H+ → Dodecanoyl-ACP + NAD+  (system)
   Genes: NP_696693.1

20. 3-oxo-meristoyl-[acp] synthase;a dodecanoyl-[acp]:malonyl-[acyl-carrier protein] C-acyltransferase (decarboxylating);beta-ketomeristoyl-[acp] synthase, EC 2.3.1.179, 2.3.1.41, 2.3.1.85, 2.3.1.86
   Dodecanoyl-ACP + Malonyl-acyl-carrierprotein- + H+ → 3-oxotetradecanoyl-acp + Acyl carrier protein + CO2  (system)
   Genes: NP_696693.1

21. (R)-3-hydroxymyristoyl-[acp] reductase;(R)-3-hydroxymyristoyl-[acyl-carrier-protein]:NADP+ oxidoreductase, EC 2.3.1.86, 2.3.1.85, 1.1.1.100
   3-oxotetradecanoyl-acp + NADPH + H+ → NADP+ + HMA  (system)
   Genes: NP_696693.1

22. (3R)-3-hydroxymyristoyl-[acyl-carrier protein] dehydratase;(R)-3-hydroxymyristoyl-[acp] dehydratase;(R)3-hydroxymyristoyl-[acp]-[acyl-carrier protein]hydro-lyase (trans-tetradeca-2-enoyl-[acyl-carrier-protein]-forming), EC 2.3.1.86, 2.3.1.85, 4.2.1.59
   HMA → (2E)-Tetradecenoyl-[acp] + H2O  (system)
   Genes: NP_696693.1

23. myristoyl-[acyl-carrier-protein] reductase;myristoyl-[acp] reductase, EC 1.3.1.9
   NADH + H+ + (2E)-Tetradecenoyl-[acp] → Myristoyl-ACP + NAD+  (system)
   Genes: NP_696693.1

24. myristoyl-[acyl-carrier protein]:malonyl-[acyl-carrier protein] C-acyltransferase (decarboxylating);beta-ketopalmityl-[acp] synthase;3-oxo-palmitoyl-[acp] synthase, EC 2.3.1.179, 2.3.1.41
   Malonyl-acyl-carrierprotein- + Myristoyl-ACP + H+ → 3-oxohexadecanoyl-acp + Acyl carrier protein + CO2  (system)
   Genes: NP_696693.1

25. (R)-3-hydroxypalmitoyl-[acyl-carrier-protein]:NADP+ oxidoreductase;(R)-3-hydroxypalmitoyl-[acp] reductase, EC 2.3.1.86, 2.3.1.85, 1.1.1.100
   3-oxohexadecanoyl-acp + NADPH + H+ → NADP+ + O-(S-3R-hydroxyhexadecanoylpantetheine-4'-phosphoryl)-L-serine residue  (system)
   Genes: NP_696693.1

26. (R)-3-hydroxypalmitoyl-ACP dehydratase;3-hydroxypalmitoyl-[acp] dehydratase;(3R)-3-hydroxypalmitoyl-[acyl-carrier protein] dehydratase, EC 2.3.1.86, 2.3.1.85, 4.2.1.59
   O-(S-3R-hydroxyhexadecanoylpantetheine-4'-phosphoryl)-L-serine residue → (2E)-Hexadecenoyl-[acp] + H2O  (system)
   Genes: NP_696693.1
   Evidence: PMID 4881058

27. palmitoyl-[acp] reductase;palmitoyl-[acyl-carrier-protein] reductase, EC 1.3.1.9
   (2E)-Hexadecenoyl-[acp] + NADH + H+ → NAD+ + Palmitoyl-ACP  (system)
   Genes: NP_696693.1

Subsystem: palmitate biosynthesis II (bacteria and plants)